One subsystem of 82135.84 (emmamglass/bacterialvaginosis_interactions), a genome-scale metabolic model of Fannyhessea vaginae: 4 reactions and 4 genes.
The model file names no subsystems; reactions are grouped by the subsystem or pathway that their identifiers have in BiGG, VMH, KEGG or MetaCyc, so a group may be only a fragment of its pathway.
Gene identifiers with a prefix, such as phr:C6569_00880, appear to be sequence matches in KEGG and can belong to other species.

- NAD + Vanillin + H2O <-> NADH + Vanillate + 2 H+ in the cytosol. vanillin:NAD oxidoreductase (EC 1.2.1.67), encoded by phr:C6569_00880.
- Benzamide + H2O -> Benzoate + NH3 in the cytosol. Acylamide aminohydrolase (EC 3.5.1.4), encoded by lagg:B0E33_10030.
- (S)-Mandelate + FMN <-> FMNH2 + Benzoylformate in the cytosol. (S)-2-Hydroxy-2-Phenylacetate:Acceptor 2-Oxidoreductase (EC 1.1.99.31), encoded by bhm:D558_0941.
- 4-Nitrophenyl phosphate + H2O <-> PNP + Phosphate in the cytosol. 4-Nitrophenylphosphatase (EC 3.1.3.1, 3.1.3.2, 3.1.3.41), encoded by pswu:SY83_17930.

Genes: phr:C6569_00880, lagg:B0E33_10030, bhm:D558_0941, pswu:SY83_17930

Subsystem: Aminobenzoate degradation